AGORA2 Acinetobacter radioresistens SK82: ROS detoxification
Organism: Acinetobacter radioresistens SK82
3 reactions and 11 genes.

reaction | equation | compartment | EC | gene rule | PMID
Superoxide Dismutase | 2 H+ + 2 superoxide => Hydrogen peroxide + O2 | cytosol | 1.15.1.1 | ACIRA0001_RS01845 or ACIRA0001_RS08935 | -
hydrogen peroxide reductase (thioredoxin) | Hydrogen peroxide + Reduced thioredoxin => 2 H2O + Oxidized thioredoxin | cytosol | 1.11.1.7 | ACIRA0001_RS04810 or ACIRA0001_RS13590 or ACIRA0001_RS06575 | -
Hydrogen-Peroxide:Hydrogen-Peroxide Oxidoreductase Ec:1.11.1.6 | 2 Hydrogen peroxide => 2 H2O + O2 | cytosol | 1.11.1.6 | (ACIRA0001_RS00315 or ACIRA0001_RS15510 or WP_005405433.1 or ACIRA0001_RS06480 or ACIRA0001_RS10930 or WP_005017744.1) or (WP_005017744.1 or ACIRA0001_RS10930 or ACIRA0001_RS06480 or ACIRA0001_RS15510 or WP_005405433.1 or ACIRA0001_RS00315) | -